One subsystem of AGORA2 Escherichia coli W26, a genome-scale metabolic model of Escherichia coli W26, version 2.01: 77 reactions and 47 genes.

- 2,3-cyclic UMP(1-) + H2O → 3-UMP(2-) + H+ in the cytosol. 2,3-Cyclic UMP 3-nucleotidohydrolase (EC 3.1.4.16), encoded by ECW26_RS19430. MetaNetX MNXR34.
- 2,3-Cyclic CMP + H2O → 3-cmp + H+ in the cytosol. 2,3-Cyclic CMP 3-nucleotidohydrolase (EC 3.1.4.16), encoded by ECW26_RS19430. MetaNetX MNXR35.
- 2,3-Cyclic AMP + H2O → 3-AMP(2-) + H+ in the cytosol. 2,3-Cyclic AMP 3-nucleotidohydrolase (EC 3.1.4.16), encoded by ECW26_RS19430. MetaNetX MNXR36.
- 2,3-Cyclic GMP + H2O → 3-GMP + H+ in the cytosol. 2,3-Cyclic GMP 3-nucleotidohydrolase (EC 3.1.4.16), encoded by ECW26_RS19430. MetaNetX MNXR37.
- AMP + ATP ⇌ 2 ADP in the cytosol. Adenylate Kinase (EC 2.7.4.3), encoded by 1090926.6.3145_17.peg. Rhea 12976; KEGG R00127; MetaNetX MNXR95450.
- AMP + triphosphate(5-) ⇌ ADP + Diphosphate in the cytosol. adenylate kinase (Inorganic triphosphate) (EC 2.7.4.3), encoded by ECW26_RS07710. MetaNetX MNXR480.
- AMP + GTP ⇌ ADP + GDP in the cytosol. Adentylate Kinase (GTP) (EC 2.7.4.10, 2.7.4.4), encoded by 1090926.6.3145_17.peg. MetaNetX MNXR95452.
- ATP → 3,5-cyclic AMP(1-) + Diphosphate in the cytosol. Adenylate Cyclase (EC 4.6.1.1), encoded by (ECW26_RS14270 or ECW26_RS17570) or (ECW26_RS17570 or ECW26_RS14270). Rhea 15392; KEGG R00089; MetaNetX MNXR95444.
- ADPribose + H2O → AMP + 2 H+ + alpha-D-Ribose 5-phosphate in the cytosol. ADPribose Diphosphatase (EC 3.6.1.13), encoded by ECW26_RS0122265. MetaNetX MNXR95480.
- AMP + H2O → Adenine + alpha-D-Ribose 5-phosphate in the cytosol. AMP nucleosidase (EC 3.2.2.4), encoded by ECW26_RS09395. MetaNetX MNXR68363.
- Adenine + H2O + H+ → Hypoxanthine + Ammonium in the cytosol. adenine deaminase (EC 3.5.4.2), encoded by ECW26_RS16940. Rhea 23691; KEGG R01244; MetaNetX MNXR95443.
- H2O + Hypoxanthine + NAD+ → H+ + NADH + Xanthine in the cytosol. hypoxanthine dehydrogenase (EC 1.17.1.4), encoded by ECW26_RS08505 or ECW26_RS13360 or ECW26_RS13365 or ECW26_RS0122415. Rhea 24673; KEGG R01768; MetaNetX MNXR100747.
- phosphate + xanthosine ⇌ alpha-D-Ribose 1-phosphate + Xanthine in the cytosol. Purine-Nucleoside Phosphorylase (Xanthosine) (EC 2.4.2.-, 2.4.2.1), encoded by ECW26_RS20015. Rhea 27641; KEGG R02297; MetaNetX MNXR103349.
- Adenosine + phosphate ⇌ Adenine + alpha-D-Ribose 1-phosphate in the cytosol. Purine-Nucleoside Phosphorylase (Adenosine) (EC 2.4.2.1), encoded by ECW26_RS20015. Rhea 27645; KEGG R01561; MetaNetX MNXR103343.
- P(1),P(4)-bis(5-adenosyl) tetraphosphate(4-) + H2O → 2 ADP + 2 H+ in the cytosol. Ap4A hydrolase (EC 3.6.1.41), encoded by ECW26_RS20315. MetaNetX MNXR734.
- H2O + adenosine 3,5-bismonophosphate(4-) → AMP + phosphate in the cytosol. 3, 5-Bisphosphate Nucleotidase (EC 3.1.3.7, 3.1.3.97), encoded by ECW26_RS19435. Rhea 10043; KEGG R00188; MetaNetX MNXR96321.
- ATP + Cytidine → ADP + CMP + H+ in the cytosol. ATPcytidine 5-Phosphotransferase (EC 2.7.1.213, 2.7.1.48), encoded by ECW26_RS09820. Rhea 24677; KEGG R00513; MetaNetX MNXR97041.
- Cytidine + GTP → CMP + GDP + H+ in the cytosol. cytidine kinase (GTP) (EC 2.7.1.213, 2.7.1.48), encoded by ECW26_RS09820. Rhea 28165; KEGG R00517; MetaNetX MNXR97042.
- ATP + CMP ⇌ ADP + CDP in the cytosol. Cytidylate Kinase (CMP) (EC 2.7.4.14, 2.7.4.25), encoded by ECW26_RS05685. Rhea 11603; KEGG R00512; MetaNetX MNXR97047.
- AMP + CTP ⇌ ADP + CDP in the cytosol. adenylate kinase (CTP), encoded by 1090926.6.3145_17.peg.
- ATP + CDP ⇌ ADP + CTP in the cytosol. Nucleoside-Diphosphate Kinase (ATP:CDP) (EC 2.7.4.6), encoded by ECW26_RS11935. Rhea 25240; KEGG R00570; MetaNetX MNXR101936.
- CTP + H2O + H+ → Ammonium + UTP in the cytosol. dCTP deaminase (EC 3.5.4.13), encoded by ECW26_RS09815. MetaNetX MNXR82167.
- ATP + Ammonium + UTP → ADP + CTP + 2 H+ + phosphate in the cytosol. CTP Synthase (NH3) (EC 6.3.4.2), encoded by ECW26_RS12990. Rhea 16600; KEGG R00571; MetaNetX MNXR96944.
- CTP + Reduced thioredoxin → dCTP + H2O + Oxidized thioredoxin in the cytosol. ribonucleoside-triphosphate reductase (CTP) (EC 1.17.4.2), encoded by ECW26_RS19530. KEGG R02022; MetaNetX MNXR104076.
- AMP + dCTP ⇌ ADP + dCDP in the cytosol. adenylate kinase (dCTP), encoded by 1090926.6.3145_17.peg.
- ATP + dCMP ⇌ ADP + dCDP in the cytosol. Cytidylate Kinase (dCMP) (EC 2.7.4.13, 2.7.4.14, 2.7.4.25), encoded by ECW26_RS05685. Rhea 25097; KEGG R01665; MetaNetX MNXR97053.
- ATP + dCDP ⇌ ADP + dCTP in the cytosol. Nucleoside-Diphosphate Kinase (ATP:dCDP) (EC 2.7.4.6), encoded by ECW26_RS11935. Rhea 27681; KEGG R02326; MetaNetX MNXR101939.
- dCTP + H2O + H+ → dUTP + Ammonium in the cytosol. dCTP deaminase (EC 3.5.4.13), encoded by ECW26_RS09815. Rhea 22683; KEGG R02325; MetaNetX MNXR97201.
- AMP + dUTP ⇌ ADP + dUDP in the cytosol. adenylate kinase (dUTP), encoded by 1090926.6.3145_17.peg.
- ATP + dUDP ⇌ ADP + dUTP in the cytosol. Nucleoside-Diphosphate Kinase (ATP:dUDP) (EC 2.7.4.6), encoded by ECW26_RS11935. Rhea 28585; KEGG R02331; MetaNetX MNXR101938.
- Cytidine + UTP → CMP + H+ + UDP in the cytosol. UTPcytidine 5-phosphotransferase (EC 2.7.1.48), encoded by ECW26_RS09820. MetaNetX MNXR73672.
- ATP + UDP ⇌ ADP + UTP in the cytosol. Nucleoside-Diphosphate Kinase (ATP:UDP) (EC 2.7.4.6), encoded by 1090926.6.2127_16.peg. Rhea 25101; KEGG R00156; MetaNetX MNXR101935.
- Reduced thioredoxin + UTP → dUTP + H2O + Oxidized thioredoxin in the cytosol. ribonucleoside-triphosphate reductase (UTP) (EC 1.17.4.2), encoded by ECW26_RS19530. KEGG R02023; MetaNetX MNXR104079.
- AMP + UTP ⇌ ADP + UDP in the cytosol. Uridine triphosphate:AMP phosphotransferase (EC 2.7.4.10), encoded by 1090926.6.3145_17.peg. MetaNetX MNXR73615.
- CDP + Reduced thioredoxin → dCDP + H2O + Oxidized thioredoxin in the cytosol. Ribonucleoside-Diphosphate Reductase (CDP) (EC 1.17.4.1), encoded by ECW26_RS10750 or (ECW26_RS0122615 and ECW26_RS12470 and ECW26_RS12475) or ECW26_RS10745. KEGG R02024; MetaNetX MNXR104064.
- ATP + dGMP ⇌ ADP + dGDP in the cytosol. Deoxyguanylate Kinase (dGMP:ATP) (EC 2.7.4.12, 2.7.4.13, 2.7.4.8), encoded by ECW26_RS16850 or ECW26_RS18825. Rhea 12700; KEGG R02090; MetaNetX MNXR97320.
- AMP + dGTP ⇌ ADP + dGDP in the cytosol. adenylate kinase (dGTP), encoded by 1090926.6.3145_17.peg.
- ATP + dGDP ⇌ ADP + dGTP in the cytosol. Nucleoside-Diphosphate Kinase (ATP:dGDP) (EC 2.7.4.6), encoded by ECW26_RS11935. Rhea 27693; KEGG R01857; MetaNetX MNXR96118.
- ATP + Deoxyuridine → ADP + dUMP + H+ in the cytosol. Deoxyuridine Kinase (ATP:Deoxyuridine) (EC 2.7.1.145, 2.7.1.21), encoded by ECW26_RS04225. Rhea 28209; KEGG R02099; MetaNetX MNXR97817.
- dUMP + 5,10-Methylenetetrahydrofolate → 7,8-Dihydrofolate + dTMP in the cytosol. Thymidylate Synthase (EC 2.1.1.45), encoded by 1090926.6.1831_20.peg. KEGG R02101; MetaNetX MNXR104889.
- ATP + dTMP → ADP + dTDP in the cytosol. DTMP Kinase (EC 2.7.4.12, 2.7.4.13, 2.7.4.9), encoded by ECW26_RS04730. Rhea 13520; KEGG R02094; MetaNetX MNXR97804.
- AMP + dTTP ⇌ ADP + dTDP in the cytosol. adenylate kinase (dTTP), encoded by 1090926.6.3145_17.peg.
- ATP + dTDP ⇌ ADP + dTTP in the cytosol. Nucleoside-Diphosphate Kinase (ATP:dTDP) (EC 2.7.4.6), encoded by ECW26_RS11935. Rhea 27685; KEGG R02093; MetaNetX MNXR101937.
- Deoxyuridine + phosphate ⇌ 2-Deoxy-D-ribose 1-phosphate + uracil in the cytosol. Deoxyuridine Phosphorylase (EC 2.4.2.1, 2.4.2.2, 2.4.2.3, 2.4.2.4), encoded by ECW26_RS20015. Rhea 22827; KEGG R02484; MetaNetX MNXR97818.
- Guanosine 3-diphosphate 5-triphosphate + H2O → H+ + phosphate + Guanosine 3,5-bis(diphosphate) in the cytosol. guanosine-5-triphosphate,3-diphosphate diphosphatase (EC 3.6.1.40), encoded by ECW26_RS17440. MetaNetX MNXR69191.
- H2O + Guanosine 3,5-bis(diphosphate) → GDP + Diphosphate in the cytosol. guanosine-3,5-bis(diphosphate) 3-diphosphatase (EC 3.1.7.2), encoded by ECW26_RS13005 or ECW26_RS16860. MetaNetX MNXR69771.
- H2O + Inosine → Hypoxanthine + D-ribose in the cytosol. Inosine hydrolase (EC 3.2.2.8), encoded by ECW26_RS10385 or ECW26_RS20220. MetaNetX MNXR69281.
- ATP + GDP ⇌ ADP + GTP in the cytosol. Nucleoside-Diphosphate Kinase (ATP:GDP) (EC 2.7.4.6), encoded by ECW26_RS11935. Rhea 27689; KEGG R00330; MetaNetX MNXR96119.
- dAMP(2-) + H2O → 2-deoxyadenosine + phosphate in the cytosol. 5-Nucleotidase (dAMP) (EC 3.1.3.5, 3.1.3.89), encoded by ECW26_RS07680. Rhea 29374; KEGG R02088; MetaNetX MNXR102036.
- 2-deoxyadenosine + H2O + H+ → Deoxyinosine + Ammonium in the cytosol. Deoxyadenosine Deaminase (EC 3.5.4.4), encoded by ECW26_RS02580. Rhea 28193; KEGG R02556; MetaNetX MNXR97076.
- AMP + H2O → Adenosine + phosphate in the cytosol. 5-Nucleotidase (AMP) (EC 3.1.3.5), encoded by ECW26_RS07680. Rhea 29378; KEGG R00183; MetaNetX MNXR102037.
- dGMP + H2O → Deoxyguanosine + phosphate in the cytosol. 5-Nucleotidase (dGMP) (EC 3.1.3.5, 3.1.3.89), encoded by ECW26_RS07680. Rhea 29382; KEGG R01968; MetaNetX MNXR102038.
- ADP + Reduced thioredoxin → dADP + H2O + Oxidized thioredoxin in the cytosol. Ribonucleoside-Diphosphate Reductase (ADP) (EC 1.17.4.1), encoded by ECW26_RS10750 or (ECW26_RS12475 and ECW26_RS12470 and ECW26_RS0122615) or ECW26_RS10745. KEGG R02017; MetaNetX MNXR104060.
- AMP + dATP ⇌ ADP + dADP in the cytosol. adenylate kinase (dATP), encoded by 1090926.6.3145_17.peg.
- dATP + GMP ⇌ dADP + GDP in the cytosol. guanylate kinase (GMPdATP) (EC 2.7.4.8), encoded by ECW26_RS18825 or ECW26_RS16850. MetaNetX MNXR69139.
- ATP + dADP ⇌ ADP + dATP in the cytosol. Nucleoside-Diphosphate Kinase (ATP:dADP) (EC 2.7.4.6), encoded by ECW26_RS11935. Rhea 27677; KEGG R01137; MetaNetX MNXR101940.
- ATP + dAMP(2-) ⇌ ADP + dADP in the cytosol. ATP:AMP Phosphotransferase Ec:2.7.4.11, encoded by ECW26_RS07710. MetaNetX MNXR68634.
- GDP + Reduced thioredoxin → dGDP + H2O + Oxidized thioredoxin in the cytosol. Ribonucleoside-Diphosphate Reductase (GDP) (EC 1.17.4.1), encoded by ECW26_RS10750 or (ECW26_RS0122615 and ECW26_RS12470 and ECW26_RS12475) or ECW26_RS10745. KEGG R02019; MetaNetX MNXR104062.
- Reduced thioredoxin + UDP → dUDP + H2O + Oxidized thioredoxin in the cytosol. Ribonucleoside-Diphosphate Reductase (UDP) (EC 1.17.4.1), encoded by ECW26_RS10750 or (ECW26_RS12470 and ECW26_RS0122615 and ECW26_RS12475) or ECW26_RS10745. KEGG R02018; MetaNetX MNXR104066.
- ATP + Reduced thioredoxin → dATP + H2O + Oxidized thioredoxin in the cytosol. ribonucleoside-triphosphate reductase (ATP) (EC 1.17.4.2), encoded by ECW26_RS19530. KEGG R02014; MetaNetX MNXR104070.
- GTP + Reduced thioredoxin → dGTP + H2O + Oxidized thioredoxin in the cytosol. ribonucleoside-triphosphate reductase (GTP) (EC 1.17.4.2), encoded by ECW26_RS19530. KEGG R02020; MetaNetX MNXR104073.
- ATP + H+ + sulfate → 5-adenylyl sulfate(2-) + Diphosphate in the cytosol. Sulfate Adenylyltransferase (EC 2.7.7.4), encoded by 1090926.6.1921_10.peg or 1090926.6.1922_9.peg. KEGG R00529; MetaNetX MNXR104240.
- 5-adenylyl sulfate(2-) + ATP → ADP + H+ + Phosphoadenosine phosphosulfate in the cytosol. Adenylyl-Sulfate Kinase (EC 2.7.1.25), encoded by 1090926.6.1923.peg. Rhea 24155; KEGG R00509; MetaNetX MNXR95159.
- ATP + Thymidine → ADP + dTMP + H+ in the cytosol. Thymidine Kinase (ATP:Thymidine) (EC 2.7.1.145, 2.7.1.21), encoded by ECW26_RS04225. KEGG R01567; MetaNetX MNXR104885.
- ATP + UMP ⇌ ADP + UDP in the cytosol. UMP Kinase (EC 2.7.4.14, 2.7.4.22, 2.7.4.4), no gene assigned. KEGG R00158; MetaNetX MNXR105118.
- L-aspartate + GTP + IMP → N6-(1,2-Dicarboxyethyl)-AMP + GDP + 2 H+ + phosphate in the cytosol. Adenylosuccinate Synthase (EC 6.3.4.4), encoded by 1090926.6.422.peg. Rhea 15756; KEGG R01135; MetaNetX MNXR95495.
- Cytidine + ITP(3-) → CMP + H+ + IDP(3-) in the cytosol. ITPcytidine 5-phosphotransferase (EC 2.7.4.14), encoded by ECW26_RS05685. MetaNetX MNXR73711.
- ATP + IDP(3-) ⇌ ADP + ITP(3-) in the cytosol. Nucleoside-Diphosphate Kinase (ATP:IDP) (EC 2.7.4.6), encoded by ECW26_RS11935. Rhea 30350; KEGG R00722; MetaNetX MNXR101941.
- ATP + GMP ⇌ ADP + GDP in the cytosol. Guanylate Kinase (GMP:ATP) (EC 2.7.4.8), encoded by ECW26_RS16850 or ECW26_RS18825. Rhea 20783; KEGG R00332; MetaNetX MNXR100144.
- GMP + 2 H+ + NADPH → IMP + NADP+ + Ammonium in the cytosol. GMP Reductase (EC 1.7.1.7), encoded by 1090926.6.103.peg. Rhea 17188; KEGG R01134; MetaNetX MNXR100382.
- H2O + IMP + NAD+ → H+ + NADH + Xanthosine 5-phosphate in the cytosol. IMP Dehydrogenase (EC 1.1.1.205), encoded by 1090926.6.2139_19.peg. Rhea 11711; KEGG R01130; MetaNetX MNXR100830.
- ATP + L-glutamine + H2O + Xanthosine 5-phosphate → AMP + L-glutamate + GMP + 2 H+ + Diphosphate in the cytosol. GMP Synthase (EC 6.3.5.2), encoded by 1090926.6.2138_17.peg. Rhea 11683; KEGG R01231; MetaNetX MNXR100384.
- GMP + H2O → Guanosine + phosphate in the cytosol. 5-Nucleotidase (GMP) (EC 3.1.3.5), encoded by ECW26_RS07680. Rhea 27717; KEGG R01227; MetaNetX MNXR100381.
- Guanosine + H2O → Guanine + D-ribose in the cytosol. Guanosine ribohydrolase (EC 3.2.2.1), encoded by ECW26_RS20220 or ECW26_RS10385. MetaNetX MNXR69180.
- ATP + Guanosine → ADP + GMP + H+ in the cytosol. guanosine kinase (EC 2.7.1.73), encoded by ECW26_RS07695. MetaNetX MNXR2817.
- H2O + Xanthosine 5-phosphate → phosphate + xanthosine in the cytosol. 5-Nucleotidase (XMP) (EC 3.1.3.5), encoded by ECW26_RS07680. Rhea 28533; KEGG R02719; MetaNetX MNXR102029.
- H2O + xanthosine → D-ribose + Xanthine in the cytosol. Xanthosine hydrolase (EC 3.2.2.8), encoded by ECW26_RS10385 or ECW26_RS20220. MetaNetX MNXR70077.

Subsystem: Nucleotide interconversion